Exchange and demand reactions in Gardnerella vaginalis
Subsystem of 2702.151 (emmamglass/Gardnerella_Pangenome), a genome-scale metabolic model of Gardnerella vaginalis. It holds 43 reactions.

Boundary reactions, extracellular, both ways: Fe2+; Mg; K+; Ca2+; TPP; Dethiobiotin; Glycerophosphoglycerol; Tetrathionate; 3MOP; Mn2+; L-Histidine; Na+; 4MOP; Co3+; Cl-; FADH2; H+; Sulfite; methymenaquinol 7; Ubiquinone-8; L-Alanine; L-Arginine; L-Asparagine; L-Aspartate; L-Cysteine; L-Glutamine; L-Glutamate; Glycine; L-Isoleucine; L-Leucine; L-Lysine; L-Methionine; L-Phenylalanine; L-Proline; L-Serine; L-Threonine; L-Tryptophan; L-Tyrosine; L-Valine; D-Glucose; Co2+; Histidine.

Boundary reactions, cytosol, leaves the system: Biomass.